Arginine and proline metabolism in Staphylococcus aureus subsp. aureus USA300
Subsystem of SA_USA300_FPR3757 (anauntaroiu/data-integration-project), a genome-scale metabolic model of Staphylococcus aureus subsp. aureus USA300. It holds 32 reactions and 25 genes.
The model file names no subsystems; reactions are grouped by the subsystem or pathway that their identifiers have in BiGG, VMH, KEGG or MetaCyc, so a group may be only a fragment of its pathway.

reaction | equation | compartment | EC | gene rule | PMID
argininosuccinate lyase | N(omega)-(L-Arginino)succinate ⇌ L-Arginine + Fumarate | cytoplasm | 4.3.2.1 | SAUSA300_0863 | -
arginine decarboxylase | L-Arginine + H+ → Agmatine + CO2 | cytoplasm | 4.1.1.19 | None | -
agmatinase | Agmatine + H2O → Putrescine + Urea | cytoplasm | 3.5.3.11 | SAUSA300_2114 | -
Nitric Oxide Synthase (intermediate forming) | L-Arginine + NADPH + O2 → H2O + NADP+ + N-(omega)-Hydroxyarginine | cytoplasm | 1.14.13.39 | SAUSA300_1895 | -
amidase | 4-Guanidinobutanamide + H2O → 4-Guanidinobutanoate + Ammonium | cytoplasm | 3.5.1.4 | SAUSA300_1987 | -
L-erythro-4-Hydroxyglutamate:2-oxoglutarate aminotransferase | 2-Oxoglutarate + L-erythro-4-Hydroxyglutamate ⇌ 4-Hydroxy-2-oxoglutarate + L-Glutamate | cytoplasm | 2.6.1.23 | SAUSA300_1916 | -
N-acetylglutamate synthase | Acetyl-CoA + L-Glutamate → N-Acetyl-L-glutamate + CoA + H+ | cytoplasm | 2.3.1.1 | None | -
acetylglutamate kinase | N-Acetyl-L-glutamate + ATP + H+ → N-Acetyl-L-glutamyl 5-phosphate + ADP | cytoplasm | 2.7.2.8 | SAUSA300_0184 | -
N-acetyl-g-glutamyl-phosphate reductase | N-Acetyl-L-glutamate 5-semialdehyde + NADP+ + Phosphate ⇌ N-Acetyl-L-glutamyl 5-phosphate + H+ + NADPH | cytoplasm | 1.2.1.38 | SAUSA300_0186 | -
acetylornithine transaminase | N2-Acetyl-L-ornithine + 2-Oxoglutarate ⇌ N-Acetyl-L-glutamate 5-semialdehyde + L-Glutamate | cytoplasm | 2.6.1.11 | SAUSA300_0187 | -
Aminobutyraldehyde dehydrogenase | 4-Aminobutanal + H2O + NAD+ → 4-Aminobutanoate + 2 H+ + NADH | cytoplasm | 1.2.1.-, 1.2.1.19, 1.2.1.3 | SAUSA300_1901 or SAUSA300_2076 | -
4-aminobutyrate transaminase | 4-Aminobutanoate + 2-Oxoglutarate → L-Glutamate + Succinic semialdehyde | cytoplasm | 2.6.1.19 | None | -
succinate-semialdehyde dehydrogenase (NADP) | H2O + NADP+ + Succinic semialdehyde → 2 H+ + NADPH + Succinate | cytoplasm | 1.2.1.16, 1.2.1.79 | SAUSA300_2076 | -
methylthioadenosine nucleosidase | 5-Methylthioadenosine + H2O → 5-Methylthio-D-ribose + Adenine | cytoplasm | 3.2.2.16, 3.2.2.9 | None | -
5-methylthioribose kinase | 5-Methylthio-D-ribose + ATP → 5-Methylthio-5-deoxy-D-ribose 1-phosphate + ADP + H+ | cytoplasm | 2.7.1.100 | - | -
Carbamate kinase | ATP + CO2 + Ammonium → ADP + Carbamoyl phosphate + H+ | cytoplasm | - | SAUSA300_0061 or SAUSA300_1063 or SAUSA300_2567 | -
ornithine carbamoyltransferase | Carbamoyl phosphate + Ornithine ⇌ L-Citrulline + 2 H+ + Phosphate | cytoplasm | 2.1.3.3 | SAUSA300_0062 or SAUSA300_2569 or SAUSA300_1062 | -
carbamoyl-phosphate synthase (glutamine-hydrolysing) | 2 ATP + L-Glutamine + H2O + Bicarbonate → 2 ADP + Carbamoyl phosphate + L-Glutamate + H+ + Phosphate | cytoplasm | 6.3.5.5 | SAUSA300_1096 and SAUSA300_1095 | -
Spermidine acetyltransferase (N8) | Acetyl-CoA + Spermidine → CoA + H+ + N8-Acetylspermidine | cytoplasm | 2.3.1.57, 2.6.1.29 | SAUSA300_0053 | -
Spermidine acetyltransferase | Acetyl-CoA + Spermidine → N1-Acetylspermidine + CoA + H+ | cytoplasm | 2.3.1.57 | SAUSA300_0053 | -
acetylornithine deacetylase | N2-Acetyl-L-ornithine + H2O → Acetate + Ornithine | cytoplasm | 3.5.1.14, 3.5.1.16 | SAUSA300_1976 | -
ornithine cyclodeaminase | Ornithine → H+ + Ammonium + L-Proline | cytoplasm | 4.3.1.12 | None | -
pyrroline-5-carboxylate reductase | NADP+ + L-Proline → 1-Pyrroline-5-carboxylate + H+ + NADPH | cytoplasm | 1.5.1.2 | SAUSA300_1452 | -
1-pyrroline-5-carboxylate dehydrogenase | 1-Pyrroline-5-carboxylate + 2 H2O + NAD+ → L-Glutamate + H+ + NADH | cytoplasm | 1.2.1.88, 1.5.1.12 | SAUSA300_2491 | -
Proline dehydrogenase | FAD + L-Proline → 1-Pyrroline-5-carboxylate + FADH2 | cytoplasm | 1.5.-.-, 1.5.99.8 | SAUSA300_1711 | -
proline oxidase (L-proline, NAD) | NAD+ + L-Proline → 1-Pyrroline-5-carboxylate + H+ + NADH | cytoplasm | 1.5.1.2, 1.5.99.8 | SAUSA300_1452 | -
ornithine transaminase | 2-Oxoglutarate + Ornithine → L-Glutamate 5-semialdehyde + L-Glutamate | cytoplasm | 2.6.1.13 | SAUSA300_0860 | -
L-Ornithine carboxy-lyase | H+ + Ornithine → CO2 + Putrescine | cytoplasm | 4.1.1.17 | - | -
5-Methylthio-5-deoxy-D-ribulose 1-phosphate dehydratase | 5-Methylthio-5-deoxy-D-ribulose 1-phosphate → 2,3-diketo-5-methylthio-1-phosphopentane + H2O | cytoplasm | 4.2.1.109 | - | -
2,3-diketo-5-methylthio-1-phosphopentane degradation reaction | 2,3-diketo-5-methylthio-1-phosphopentane + 3 H2O → 2-keto-4-methylthiobutyrate + Formate + 6 H+ + Phosphate | cytoplasm | - | - | -
N-acetylputrescine: oxygen oxireductase (deaminating) | N-Acetylputrescine + H2O + O2 → Hydrogen peroxide + N4-Acetylaminobutanal + Ammonium | cytoplasm | 1.4.3.4 | - | -
N4-Acetylaminobutanal:NAD+ oxidoreductase | H2O + N4-Acetylaminobutanal + NAD+ → 4-Acetamidobutanoate + 2 H+ + NADH | cytoplasm | 1.2.1.3 | - | -